One subsystem of iCTH669 (jonathanrsr/ChE-411-Project), a genome-scale metabolic model of an organism or community that the file does not name: 24 reactions and 26 genes.
The model file names no subsystems; reactions are grouped by the subsystem or pathway that their identifiers have in BiGG, VMH, KEGG or MetaCyc, so a group may be only a fragment of its pathway.

1. Acetylornithine transaminase, EC 2.6.1.11
   N Acetylornithine c + 2 Oxoglutarate c <=> 2 Acetamido 5 oxopentanoate c + L Glutamate c  (cytosol)
   Genes: GenBank_acetylornithine_and_succinylornithine_aminotransferase_Clo1313_2558

2. N-acetyl-g-glutamyl-phosphate reductase, EC 1.2.1.38
   2 Acetamido 5 oxopentanoate c + NADP_c + Phosphate_c <=> n acetylglutamyl phosphate c + H plus c + NADPH_c  (cytosol)
   Genes: GenBank_N__acetyl__gamma__glutamyl__phosphate_reductase_Clo1313_2555

3. Proline oxidase (NAD), EC 1.5.1.2
   1 Pyrroline 5 carboxylate c + 2 H plus c + NADH_c => NAD_c + L Proline c  (cytosol)
   Genes: GenBank_pyrroline__5__carboxylate_reductase_Clo1313_1551

4. N4 AcetylaminobutanalNAD oxidoreductase, EC 1.2.1.3
   H2O_c + N4 Acetylaminobutanal c + NAD_c <=> 4 Acetamidobutanoate c + 2 H plus c + NADH_c  (cytosol)
   Genes: GenBank_Aldehyde_Dehydrogenase_Clo1313_2911

5. Pyrroline-5-carboxylate reductase, EC 1.5.1.2
   1 Pyrroline 5 carboxylate c + 2 H plus c + NADPH_c => NADP_c + L Proline c  (cytosol)
   Genes: GenBank_pyrroline__5__carboxylate_reductase_Clo1313_1551

6. Ornithine carbamoyltransferase, EC 2.1.3.3
   Carbamoylphosphate_c + Ornithine_c <=> Citrulline_c + H plus c + Phosphate_c  (cytosol)
   Genes: GenBank_ornithine_carbamoyltransferase_Clo1313_2561

7. Argininosuccinate synthase, EC 6.3.4.5
   L Aspartate c + ATP_c + Citrulline_c <=> AMP_c + L Argininosuccinate c + H plus c + PPi_c  (cytosol)
   Genes: GenBank_argininosuccinate_synthase_Clo1313_2054

8. Argininosuccinate lyase, EC 4.3.2.1
   L Argininosuccinate c <=> L Arginine c + Fumarate_c  (cytosol)
   Genes: GenBank_argininosuccinate_lyase_Clo1313_2055

9. Arginine decarboxylase, EC 4.1.1.19
   L Arginine c + H plus c <=> Agmatine_c + CO2_c  (cytosol)
   Genes: GenBank_Orn/Lys/Arg_decarboxylase_major_region_Clo1313_2592

10. Agmatinase, EC 3.5.3.11
   Agmatine_c + H2O_c => Putrescine_c + Urea_c  (cytosol)
   Genes: GenBank_agmatinase_Clo1313_1529

11. Spermidine synthase, EC 2.5.1.16
   S Adenosylmethioninamine c + Putrescine_c => 5 Methylthioadenosine c + H plus c + Spermidine_c  (cytosol)
   Genes: GenBank_spermidine_synthase_Clo1313_1530

12. 5  methylthioadenosine phosphorylase, EC 2.4.2.28
   5 Methylthioadenosine c + Phosphate_c <=> methylthioribose 1 phosphate c + Adenine_c  (cytosol)
   Genes: GenBank_protein_of_unknown_function_DUF152_Clo1313_1306 or GenBank_methylthioadenosine_phosphorylase_Clo1313_1606

13. 5-methylthioribose-1-phosphate isomerase, EC 5.3.1.23
   methylthioribose 1 phosphate c <=> methylthioribulose 1 phosphate c  (cytosol)
   Genes: GenBank_translation_initiation_factor,_aIF__2BI_family_Clo1313_1607

14. Glutamate-5-semialdehyde dehydrogenase, EC 1.2.1.41
   L Glutamyl 5 phosphate c + H plus c + NADPH_c => L Glutamate5 semialdehyde c + NADP_c + Phosphate_c  (cytosol)
   Genes: GenBank_gamma__glutamyl_phosphate_reductase_Clo1313_1967

15. L-glutamate 5-semialdehyde dehydratase (spontaneous)
   L Glutamate5 semialdehyde c <=> 1 Pyrroline 5 carboxylate c + H2O_c + H plus c  (cytosol)

16. Carbamoyl-phosphate synthase (glutamine-hydrolysing), EC 6.3.5.5
   2 ATP_c + CO2_c + L Glutamine c + 2 H2O_c => 2 ADP_c + Carbamoylphosphate_c + L Glutamate c + 3 H plus c + Phosphate_c  (cytosol)
   Genes: GenBank_carbamoyl__phosphate_synthase,_small_subunit_Clo1313_1267 or GenBank_carbamoyl__phosphate_synthase,_large_subunit_Clo1313_1268 or GenBank_carbamoyl__phosphate_synthase,_small_subunit_Clo1313_2559 or GenBank_carbamoyl__phosphate_synthase,_large_subunit_Clo1313_2560

17. Glutamate 5-kinase, EC 2.7.2.11
   ATP_c + L Glutamate c => ADP_c + L Glutamyl 5 phosphate c  (cytosol)
   Genes: GenBank_glutamate_5__kinase_Clo1313_2439

18. N-acetylglutamate synthase, EC 2.3.1.1
   Acetyl CoA c + L Glutamate c => N Acetyl L glutamate c + CoA_c + H plus c  (cytosol)
   Genes: GenBank_arginine_biosynthesis_bifunctional_protein_ArgJ_Clo1313_2150

19. Acetylglutamate kinase, EC 2.7.2.8
   N Acetyl L glutamate c + ATP_c => n acetylglutamyl phosphate c + ADP_c  (cytosol)
   Genes: GenBank_acetylglutamate_kinase_Clo1313_2556

20. Adenosylmethionine decarboxylase, EC 4.1.1.50
   S Adenosyl L methionine c + H plus c => S Adenosylmethioninamine c + CO2_c  (cytosol)
   Genes: GenBank_S__adenosylmethionine_decarboxylase_proenzyme_Clo1313_1509

21. Aminopropylcadaverine synthase, EC 2.5.1.16
   Cadaverine_c + S Adenosylmethioninamine c => 5 Methylthioadenosine c + H plus c + N-3-aminopropyl-1,5-diaminopentane  (cytosol)
   Genes: GenBank_spermidine_synthase_Clo1313_1530

22. Ornithine Decarboxylase, EC 4.1.1.17
   H plus c + Ornithine_c => CO2_c + Putrescine_c  (cytosol)

23. L erythro 4 Hydroxyglutamate2 oxoglutarate aminotransferase, EC 2.6.1.1, 2.6.1.23
   4 Hydroxy L glutamate c + 2 Oxoglutarate c <=> 4 Hydroxy 2 oxoglutarate c + L Glutamate c  (cytosol)
   Genes: GenBank_aminotransferase_class_I_and_II_Clo1313_1467 or GenBank_aminotransferase_class_I_and_II_Clo1313_1657

24. D-4-Hydroxy-2-oxoglutarate glyoxylate-lyase, EC 4.1.1.3, 4.1.2.14, 4.1.3.16
   4 Hydroxy 2 oxoglutarate c <=> Glyoxalate_c + Pyruvate_c  (cytosol)
   Genes: GenBank_Conserved_carboxylase_region_Clo1313_1523 or GenBank_sodium_ion__translocating_decarboxylase,_beta_subunit_Clo1313_1712

Subsystem: Arginine and proline metabolism